v4.1.2 (Halion1/dFBA-Y.lipo): Pentose phosphate pathway
Organism: Yarrowia lipolytica
21 reactions and 20 genes.

reaction | equation | compartment | EC | gene rule | PMID
D-fructose 1-phosphate D-glyceraldehyde-3-phosphate-lyase | D-fructose 1-phosphate <-> D-glyceraldehyde + dihydroxyacetone phosphate | cytoplasm | 4.1.2.13 | YALI0E26004g | -
fructose-bisphosphate aldolase | D-fructose 1,6-bisphosphate <-> dihydroxyacetone phosphate + glyceraldehyde 3-phosphate | cytoplasm | 4.1.2.13 | YALI0E26004g | 8435847
sedoheptulose 1,7-bisphosphate D-glyceraldehyde-3-phosphate-lyase | sedoheptulose 1,7-bisphosphate <-> D-erythrose 4-phosphate + dihydroxyacetone phosphate | cytoplasm | 4.1.2.13 | YALI0E26004g | -
transaldolase | glyceraldehyde 3-phosphate + sedoheptulose 7-phosphate <-> D-erythrose 4-phosphate + D-fructose 6-phosphate | cytoplasm | 2.2.1.2 | YALI0F15587g | 8300619
transketolase 2 | D-erythrose 4-phosphate + D-xylulose 5-phosphate <-> D-fructose 6-phosphate + glyceraldehyde 3-phosphate | cytoplasm | 2.2.1.1 | YALI0E06479g | -
glucose-6-phosphate isomerase | D-glucose 6-phosphate <-> D-fructose 6-phosphate | cytoplasm | 5.3.1.9 | YALI0F07711g | 8435847
phosphofructokinase | ATP + D-fructose 6-phosphate -> ADP + D-fructose 1,6-bisphosphate + H+ | cytoplasm | 2.7.1.11 | YALI0D16357g and YALI0D16357g | 3007939
fructose-bisphosphatase | D-fructose 1,6-bisphosphate + H2O -> D-fructose 6-phosphate + phosphate | cytoplasm | 3.1.3.11 | YALI0A15972g | -
transketolase 1 | D-xylulose 5-phosphate + ribose-5-phosphate <-> glyceraldehyde 3-phosphate + sedoheptulose 7-phosphate | cytoplasm | 2.2.1.1 | YALI0E06479g | 8268320
phosphofructokinase (s7p) | ATP + sedoheptulose 7-phosphate -> ADP + H+ + sedoheptulose 1,7-bisphosphate | cytoplasm | 2.7.1.11 | YALI0D16357g and YALI0D16357g | -
deoxyribokinase | ATP + 2-deoxy-D-ribose -> ADP + H+ + 2-deoxy-D-ribose 5-phosphate | cytoplasm | 2.7.1.15 | YALI0B14927g | -
glucose 6-phosphate dehydrogenase | D-glucose 6-phosphate + NADP(+) -> 6-O-phosphono-D-glucono-1,5-lactone + H+ + NADPH | cytoplasm | 1.1.1.49 | YALI0E22649g | 2269430
6-phosphogluconolactonase | 6-O-phosphono-D-glucono-1,5-lactone + H2O -> 6-phospho-D-gluconate + H+ | cytoplasm | 3.1.1.31 | YALI0C19085g or YALI0E11671g | 14454532
phosphogluconate dehydrogenase | 6-phospho-D-gluconate + NADP(+) -> CO2 + D-ribulose 5-phosphate + NADPH | cytoplasm | 1.1.1.44 | YALI0B15598g | 24626
ribose-5-phosphate isomerase | D-ribulose 5-phosphate <-> ribose-5-phosphate | cytoplasm | 5.3.1.6 | YALI0B06941g | 9763699
phosphopentomutase | alpha-D-ribose 1-phosphate <-> ribose-5-phosphate | cytoplasm | 5.4.2.2, 5.4.2.7 | YALI0E02090g or YALI0E02244g | -
phosphoribosylpyrophosphate synthetase | ATP + ribose-5-phosphate -> AMP + H+ + PRPP | cytoplasm | 2.7.6.1 | (YALI0E32351g and YALI0B00836g) or (YALI0F25047g and YALI0B13552g) | 10212224
ribulose 5-phosphate 3-epimerase | D-ribulose 5-phosphate <-> D-xylulose 5-phosphate | cytoplasm | 5.1.3.1 | YALI0C11880g | 9032985
phosphoglucomutase | D-glucose 6-phosphate <-> D-glucose 1-phosphate | cytoplasm | 5.4.2.2 | YALI0E02090g | 18042468, 8119301
ribokinase | ATP + D-ribose -> ADP + H+ + ribose-5-phosphate | cytoplasm | 2.7.1.15 | YALI0B14927g | 1964349
ATP:D-Gluconate 6-phosphotransferase | ATP + D-gluconate -> 6-phospho-D-gluconate + ADP + H+ | cytoplasm | 2.7.1.12 | YALI0F07821g | -

Genes: YALI0C19085g, YALI0E11671g, YALI0E26004g, YALI0B14927g, YALI0A15972g, YALI0E22649g, YALI0F07711g, YALI0D16357g, YALI0E02090g, YALI0B15598g, YALI0E02244g, YALI0E32351g, YALI0B00836g, YALI0F25047g, YALI0B13552g, YALI0B06941g, YALI0C11880g, YALI0F15587g, YALI0E06479g, YALI0F07821g